# Cardiolipin Biosynthesis CL(i-14:0/a-15:0/a-21:0/a-15:0)[rac] (SMP0418103)

Organism: Mus musculus
Category: Metabolite Pathway / Metabolic

## Description
Cardiolipin (CL) is an important component of the inner mitochondrial membrane where it constitutes about 20% of the total lipid composition. It is essential for the optimal function of numerous enzymes that are involved in mitochondrial energy metabolism (Wikipedia). Cardiolipin biosynthesis occurs mainly in the mitochondria, but there also exists an alternative synthesis route for CDP-diacylglycerol that takes place in the endoplasmic reticulum. This second route may supplement this pathway. All membrane-localized enzymes are coloured dark green in the image. First, dihydroxyacetone phosphate (or glycerone phosphate) from glycolysis is used by the cytosolic enzyme glycerol-3-phosphate dehydrogenase [NAD(+)] to synthesize sn-glycerol 3-phosphate. Second, the mitochondrial outer membrane enzyme glycerol-3-phosphate acyltransferase esterifies an acyl-group to the sn-1 position of sn-glycerol 3-phosphate to form 1-acyl-sn-glycerol 3-phosphate (lysophosphatidic acid or LPA). Third, the enzyme 1-acyl-sn-glycerol-3-phosphate acyltransferase converts LPA into phosphatidic acid (PA or 1,2-diacyl-sn-glycerol 3-phosphate) by esterifying an acyl-group to the sn-2 position of the glycerol backbone. PA is then transferred to the inner mitochondrial membrane to continue cardiolipin synthesis. Fourth, magnesium-dependent phosphatidate cytidylyltransferase catalyzes the conversion of PA into CDP-diacylglycerol. Fifth, CDP-diacylglycerol--glycerol-3-phosphate 3-phosphatidyltransferase synthesizes phosphatidylglycerophosphate (PGP). Sixth, phosphatidylglycerophosphatase and protein-tyrosine phosphatase dephosphorylates PGP to form phosphatidylglycerol (PG). Last, cardiolipin synthase catalyzes the synthesis of cardiolipin by transferring a phosphatidyl group from a second CDP-diacylglycerol to PG. It requires a divalent metal cation cofactor.

## Proteins
Glycerol-3-phosphate dehydrogenase [NAD(+)], cytoplasmic (Gpd1, P13707); Glycerol-3-phosphate dehydrogenase [NAD(+)], cytoplasmic (Gpd1, Q5DTS5); 1-Acyl-sn-glycerol-3-phosphate acyltransferase epsilon (Agpat5, Q9D1E8); 1-acyl-sn-glycerol-3-phosphate acyltransferase epsilon (Agpat5, Q8CGN6); Phosphatidate cytidylyltransferase 2 (Cds2, Q99L43); Phosphatidate cytidylyltransferase 2 (Cds2, Q6NSU1); CDP-diacylglycerol--glycerol-3-phosphate 3-phosphatidyltransferase, mitochondrial (Pgs1, Q8BHF7); CDP-diacylglycerol--glycerol-3-phosphate 3-phosphatidyltransferase, mitochondrial (Pgs1, Q8R4R7); Phosphatidylglycerophosphatase and protein-tyrosine phosphatase 1 (Ptpmt1, Q66GT5); Phosphatidylglycerophosphatase and protein-tyrosine phosphatase 1 (Ptpmt1, Q9D622); Glycerol-3-phosphate acyltransferase; Cardiolipin synthase

## Genes in the diagram
Gpam, Crls1

## Metabolites
Anteisopentadecanoyl-CoA; CDP-DG(a-21:0/a-15:0); CDP-DG(i-14:0/a-15:0); Coenzyme A; Cytidine monophosphate; Cytidine triphosphate; Dihydroxyacetone phosphate; Glycerol 3-phosphate; Hydrogen Ion; Isotetradecanoyl-CoA; LysoPA(i-14:0/0:0); NAD; NADH; PA(i-14:0/a-15:0); PG(16:0/16:0); PGP(i-14:0/a-15:0); Phosphate; Pyrophosphate; Water

## Reactions among these elements
1. Dihydroxyacetone phosphate + NADH => Glycerol 3-phosphate + NAD; catalysed by Glycerol-3-phosphate dehydrogenase [NAD(+)], cytoplasmic (Gpd1)
2. Isotetradecanoyl-CoA + Glycerol 3-phosphate => Coenzyme A + LysoPA(i-14:0/0:0); catalysed by Glycerol-3-phosphate acyltransferase
3. LysoPA(i-14:0/0:0) + Anteisopentadecanoyl-CoA => PA(i-14:0/a-15:0) + Coenzyme A; catalysed by 1-Acyl-sn-glycerol-3-phosphate acyltransferase epsilon
4. Cytidine triphosphate + PA(i-14:0/a-15:0) => Pyrophosphate + CDP-DG(i-14:0/a-15:0); catalysed by Phosphatidate cytidylyltransferase 2
5. CDP-DG(i-14:0/a-15:0) + Glycerol 3-phosphate => PGP(i-14:0/a-15:0) + Cytidine monophosphate; catalysed by CDP-diacylglycerol--glycerol-3-phosphate 3-phosphatidyltransferase, mitochondrial

## References
PMID 3027100, PMID 3755721, PMID 3015943, PMID 1721057, PMID 16682971, PMID 16141072